# Biosynthesis of cofactors - Acinetobacter baumannii BJAB07104 (part 1 of 2)
KEGG pathway abj01240
Organism: Acinetobacter baumannii BJAB07104 (Prokaryotes > Bacteria > other Gammaproteobacteria > Acinetobacter)
Derived from the reference map by orthology, which does not show that the pathway is active here.
Class: Pathway map

Heme biosynthesis, plants and bacteria, glutamate => heme (module M00121, complete in this genome):
1. L-Glutamate => L-Glutamyl-tRNA(Glu). tRNA(Glu) + L-Glutamate + ATP <=> L-Glutamyl-tRNA(Glu) + Diphosphate + AMP (R05578, EC 6.1.1.17). Catalysed by glutamyl-tRNA synthetase: BJAB07104_03497.
2. L-Glutamyl-tRNA(Glu) => (S)-4-Amino-5-oxopentanoate. L-Glutamyl-tRNA(Glu) + NADPH + H+ <=> (S)-4-Amino-5-oxopentanoate + tRNA(Glu) + NADP+ (R04109, EC 1.2.1.70). Catalysed by glutamyl-tRNA reductase: BJAB07104_00842.
3. (S)-4-Amino-5-oxopentanoate => 5-Aminolevulinate. 5-Aminolevulinate <=> (S)-4-Amino-5-oxopentanoate (R02272, EC 5.4.3.8). Catalysed by glutamate-1-semialdehyde 2,1-aminomutase: BJAB07104_02831.
4. 5-Aminolevulinate => Porphobilinogen. 2 5-Aminolevulinate <=> Porphobilinogen + 2 H2O (R00036, EC 4.2.1.24). Catalysed by porphobilinogen synthase: BJAB07104_00908.
5. Porphobilinogen => Hydroxymethylbilane. 4 Porphobilinogen + H2O <=> Hydroxymethylbilane + 4 Ammonia (R00084, EC 2.5.1.61). Catalysed by hydroxymethylbilane synthase: BJAB07104_00327.
6. Hydroxymethylbilane => Uroporphyrinogen III. Hydroxymethylbilane <=> Uroporphyrinogen III + H2O (R03165, EC 4.2.1.75). Catalysed by uroporphyrinogen-III synthase: BJAB07104_00328.
7. Uroporphyrinogen III => Coproporphyrinogen III. Uroporphyrinogen III <=> Coproporphyrinogen III + 4 CO2 (R03197, EC 4.1.1.37). Catalysed by uroporphyrinogen decarboxylase: BJAB07104_02726.
8. Coproporphyrinogen III => Protoporphyrinogen IX. Coproporphyrinogen III + Oxygen <=> Protoporphyrinogen IX + 2 CO2 + 2 H2O (R03220, EC 1.3.3.3). Catalysed by coproporphyrinogen III oxidase: BJAB07104_03396.
9. Protoporphyrinogen IX => Protoporphyrin. Protoporphyrinogen IX + 3 Acceptor <=> Protoporphyrin + 3 Reduced acceptor (R12605, EC 1.3.99.-). Catalysed by protoporphyrinogen IX oxidase: BJAB07104_00863.
10. Protoporphyrin => Heme. Protoporphyrin + Fe2+ <=> Heme + 2 H+ (R00310, EC 4.98.1.1). Catalysed by protoporphyrin/coproporphyrin ferrochelatase: BJAB07104_00436.

Pimeloyl-ACP biosynthesis, BioC-BioH pathway, malonyl-ACP => pimeloyl-ACP (module M00572, complete in this genome):
1. Malonyl-[acyl-carrier protein] => Malonyl-[acp] methyl ester. S-Adenosyl-L-methionine + Malonyl-[acyl-carrier protein] <=> S-Adenosyl-L-homocysteine + Malonyl-[acp] methyl ester (R09543, EC 2.1.1.197). Catalysed by malonyl-CoA O-methyltransferase: BJAB07104_00816.
2. Malonyl-[acp] methyl ester => 3-Ketoglutaryl-[acp] methyl ester. Malonyl-[acp] methyl ester + Malonyl-[acyl-carrier protein] <=> 3-Ketoglutaryl-[acp] methyl ester + CO2 + Acyl-carrier protein (R10115, EC 2.3.1.179, 2.3.1.41). Catalysed by 3-oxoacyl-[acyl-carrier-protein] synthase I: BJAB07104_00121, BJAB07104_00576, BJAB07104_00864; 3-oxoacyl-[acyl-carrier-protein] synthase II: BJAB07104_00579.
3. 3-Ketoglutaryl-[acp] methyl ester => 3-Hydroxyglutaryl-[acp] methyl ester. 3-Ketoglutaryl-[acp] methyl ester + NADPH + H+ <=> 3-Hydroxyglutaryl-[acp] methyl ester + NADP+ (R10116, EC 1.1.1.100). Catalysed by 3-oxoacyl-[acyl-carrier protein] reductase: BJAB07104_00578, BJAB07104_00826, BJAB07104_01769, BJAB07104_02311, BJAB07104_02411.
4. 3-Hydroxyglutaryl-[acp] methyl ester => Enoylglutaryl-[acp] methyl ester. 3-Hydroxyglutaryl-[acp] methyl ester <=> Enoylglutaryl-[acp] methyl ester + H2O (R10117, EC 4.2.1.59). Catalysed by 3-hydroxyacyl-[acyl-carrier-protein] dehydratase: BJAB07104_01653.
5. Enoylglutaryl-[acp] methyl ester => Glutaryl-[acp] methyl ester. Enoylglutaryl-[acp] methyl ester + NADPH + H+ <=> Glutaryl-[acp] methyl ester + NADP+ (R10118, EC 1.3.1.10). Catalysed by enoyl-[acyl-carrier protein] reductase I: BJAB07104_00588.
6. Glutaryl-[acp] methyl ester => 3-Ketopimeloyl-[acp] methyl ester. Glutaryl-[acp] methyl ester + Malonyl-[acyl-carrier protein] <=> 3-Ketopimeloyl-[acp] methyl ester + CO2 + Acyl-carrier protein (R10119, EC 2.3.1.179, 2.3.1.41). Catalysed by 3-oxoacyl-[acyl-carrier-protein] synthase I: BJAB07104_00121, BJAB07104_00576, BJAB07104_00864; 3-oxoacyl-[acyl-carrier-protein] synthase II: BJAB07104_00579.
7. 3-Ketopimeloyl-[acp] methyl ester => 3-Hydroxypimeloyl-[acp] methyl ester. 3-Ketopimeloyl-[acp] methyl ester + NADPH + H+ <=> 3-Hydroxypimeloyl-[acp] methyl ester + NADP+ (R10120, EC 1.1.1.100). Catalysed by 3-oxoacyl-[acyl-carrier protein] reductase: BJAB07104_00578, BJAB07104_00826, BJAB07104_01769, BJAB07104_02311, BJAB07104_02411.
8. 3-Hydroxypimeloyl-[acp] methyl ester => Enoylpimeloyl-[acp] methyl ester. 3-Hydroxypimeloyl-[acp] methyl ester <=> Enoylpimeloyl-[acp] methyl ester + H2O (R10121, EC 4.2.1.59). Catalysed by 3-hydroxyacyl-[acyl-carrier-protein] dehydratase: BJAB07104_01653.
9. Enoylpimeloyl-[acp] methyl ester => Pimeloyl-[acyl-carrier protein] methyl ester. Enoylpimeloyl-[acp] methyl ester + NADPH + H+ <=> Pimeloyl-[acyl-carrier protein] methyl ester + NADP+ (R10122, EC 1.3.1.10). Catalysed by enoyl-[acyl-carrier protein] reductase I: BJAB07104_00588.
10. Pimeloyl-[acyl-carrier protein] methyl ester => Pimeloyl-[acyl-carrier protein]. Pimeloyl-[acyl-carrier protein] methyl ester + H2O <=> Pimeloyl-[acyl-carrier protein] + Methanol (R09725, EC 3.1.1.85). Catalysed by pimeloyl-[acyl-carrier protein] methyl ester esterase: BJAB07104_00813.

Siroheme biosynthesis, glutamyl-tRNA => siroheme (module M00846, complete in this genome):
1. L-Glutamyl-tRNA(Glu) => (S)-4-Amino-5-oxopentanoate. Reaction R04109 (BJAB07104_00842), as in step 2 of module M00121.
2. (S)-4-Amino-5-oxopentanoate => 5-Aminolevulinate. Reaction R02272 (BJAB07104_02831), as in step 3 of module M00121.
3. 5-Aminolevulinate => Porphobilinogen. Reaction R00036 (BJAB07104_00908), as in step 4 of module M00121.
4. Porphobilinogen => Hydroxymethylbilane. Reaction R00084 (BJAB07104_00327), as in step 5 of module M00121.
5. Hydroxymethylbilane => Uroporphyrinogen III. Reaction R03165 (BJAB07104_00328), as in step 6 of module M00121.
6. Uroporphyrinogen III => Precorrin 2. 2 S-Adenosyl-L-methionine + Uroporphyrinogen III <=> 2 S-Adenosyl-L-homocysteine + Precorrin 2 (R03194, EC 2.1.1.107). Catalysed by uroporphyrin-III C-methyltransferase / precorrin-2 dehydrogenase / sirohydrochlorin ferrochelatase: BJAB07104_03060.
7. Precorrin 2 => Sirohydrochlorin. Precorrin 2 + NAD+ <=> Sirohydrochlorin + NADH + H+ (R03947, EC 1.3.1.76). Catalysed by uroporphyrin-III C-methyltransferase / precorrin-2 dehydrogenase / sirohydrochlorin ferrochelatase: BJAB07104_03060.
8. Sirohydrochlorin => Siroheme. Siroheme + 2 H+ <=> Fe2+ + Sirohydrochlorin (R02864, EC 4.99.1.4). Catalysed by uroporphyrin-III C-methyltransferase / precorrin-2 dehydrogenase / sirohydrochlorin ferrochelatase: BJAB07104_03060.

Pyrimidine ribonucleotide biosynthesis, UMP => UDP/UTP,CDP/CTP (module M00052, complete in this genome):
1. UMP <=> UDP. ATP + UMP <=> ADP + UDP (R00158, EC 2.7.4.22). Catalysed by uridylate kinase: BJAB07104_01644.
2. UDP <=> UTP. ATP + UDP <=> ADP + UTP (R00156, EC 2.7.4.6). Catalysed by nucleoside-diphosphate kinase: BJAB07104_00553.
3. UTP => CTP. ATP + UTP + Ammonia <=> ADP + Orthophosphate + CTP (R00571, EC 6.3.4.2). Catalysed by CTP synthase: BJAB07104_01730. Alternatively: ATP + UTP + L-Glutamine + H2O <=> ADP + Orthophosphate + CTP + L-Glutamate (R00573, EC 6.3.4.2). Catalysed by CTP synthase: BJAB07104_01730.
4. CTP <=> CDP. ATP + CDP <=> ADP + CTP (R00570, EC 2.7.4.6). Catalysed by nucleoside-diphosphate kinase: BJAB07104_00553.

Coenzyme A biosynthesis, pantothenate => CoA (module M00120, complete in this genome):
1. Pantothenate => D-4'-Phosphopantothenate. ATP + Pantothenate <=> ADP + D-4'-Phosphopantothenate (R03018, EC 2.7.1.33). Catalysed by type III pantothenate kinase: BJAB07104_00802.
2. D-4'-Phosphopantothenate => (R)-4'-Phosphopantothenoyl-L-cysteine. CTP + D-4'-Phosphopantothenate + L-Cysteine <=> CMP + Diphosphate + (R)-4'-Phosphopantothenoyl-L-cysteine (R04231, EC 6.3.2.5). Catalysed by phosphopantothenoylcysteine decarboxylase / phosphopantothenate---cysteine ligase: BJAB07104_03257.
3. (R)-4'-Phosphopantothenoyl-L-cysteine => Pantetheine 4'-phosphate. (R)-4'-Phosphopantothenoyl-L-cysteine <=> Pantetheine 4'-phosphate + CO2 (R03269, EC 4.1.1.36). Catalysed by phosphopantothenoylcysteine decarboxylase / phosphopantothenate---cysteine ligase: BJAB07104_03257.
4. Pantetheine 4'-phosphate => Dephospho-CoA. ATP + Pantetheine 4'-phosphate <=> Diphosphate + Dephospho-CoA (R03035, EC 2.7.7.3). Catalysed by pantetheine-phosphate adenylyltransferase: BJAB07104_00849.
5. Dephospho-CoA => CoA. ATP + Dephospho-CoA <=> ADP + CoA (R00130, EC 2.7.1.24). Catalysed by dephospho-CoA kinase: BJAB07104_00385.

Biotin biosynthesis, pimeloyl-ACP/CoA => biotin (module M00123, complete in this genome):
1. Pimeloyl-[acyl-carrier protein] => 8-Amino-7-oxononanoate. Pimeloyl-[acyl-carrier protein] + L-Alanine <=> 8-Amino-7-oxononanoate + Acyl-carrier protein + CO2 (R10124, EC 2.3.1.47). Catalysed by 8-amino-7-oxononanoate synthase: BJAB07104_00815.
2. New starting compound: Pimeloyl-CoA => 8-Amino-7-oxononanoate. Pimeloyl-CoA + L-Alanine <=> 8-Amino-7-oxononanoate + CoA + CO2 (R03210, EC 2.3.1.47). Catalysed by 8-amino-7-oxononanoate synthase: BJAB07104_00815.
3. 8-Amino-7-oxononanoate => 7,8-Diaminononanoate. S-Adenosyl-L-methionine + 8-Amino-7-oxononanoate <=> S-Adenosyl-4-methylthio-2-oxobutanoate + 7,8-Diaminononanoate (R03231, EC 2.6.1.62). Catalysed by adenosylmethionine---8-amino-7-oxononanoate aminotransferase: BJAB07104_00814.
4. 7,8-Diaminononanoate => Dethiobiotin. ATP + 7,8-Diaminononanoate + CO2 <=> ADP + Orthophosphate + Dethiobiotin (R03182, EC 6.3.3.3). Catalysed by dethiobiotin synthetase: BJAB07104_00817.
5. Dethiobiotin => Biotin. Dethiobiotin + Sulfur donor + 2 S-Adenosyl-L-methionine + 2 e- + 2 H+ <=> Biotin + 2 L-Methionine + 2 5'-Deoxyadenosine (R01078, EC 2.8.1.6). Catalysed by biotin synthase: BJAB07104_02199.

Adenine ribonucleotide biosynthesis, IMP => ADP,ATP (module M00049, complete in this genome):
1. IMP => N6-(1,2-Dicarboxyethyl)-AMP. GTP + IMP + L-Aspartate <=> GDP + Orthophosphate + N6-(1,2-Dicarboxyethyl)-AMP (R01135, EC 6.3.4.4). Catalysed by adenylosuccinate synthase: BJAB07104_01327.
2. N6-(1,2-Dicarboxyethyl)-AMP => AMP. N6-(1,2-Dicarboxyethyl)-AMP <=> Fumarate + AMP (R01083, EC 4.3.2.2). Catalysed by adenylosuccinate lyase: BJAB07104_02805.
3. AMP => ADP. ATP + AMP <=> 2 ADP (R00127, EC 2.7.4.3). Catalysed by adenylate kinase: BJAB07104_01124.
4. ADP => ATP. ATP + NDP <=> ADP + Nucleoside triphosphate (R00331, EC 2.7.4.6). Catalysed by nucleoside-diphosphate kinase: BJAB07104_00553.

Glutathione biosynthesis, glutamate => glutathione (module M00118, complete in this genome):
1. L-Glutamate => gamma-L-Glutamyl-L-cysteine. ATP + L-Glutamate + L-Cysteine <=> ADP + Orthophosphate + gamma-L-Glutamyl-L-cysteine (R00894, EC 6.3.2.2). Catalysed by glutamate---cysteine ligase: BJAB07104_03664.
2. gamma-L-Glutamyl-L-cysteine => Glutathione. ATP + gamma-L-Glutamyl-L-cysteine + Glycine <=> ADP + Orthophosphate + Glutathione (R00497, EC 6.3.2.3). Catalysed by glutathione synthase: BJAB07104_03631.

Lipoic acid biosynthesis, plants and bacteria, octanoyl-ACP => dihydrolipoyl-E2/H (module M00881, complete in this genome):
1. Octanoyl-[acp] => [Lipoyl-carrier protein E2]-N6-octanoyl-L-lysine. Reaction R12427. No gene is listed for this step.
2. [Lipoyl-carrier protein E2]-N6-octanoyl-L-lysine => Enzyme N6-(dihydrolipoyl)lysine. [Lipoyl-carrier protein E2]-N6-octanoyl-L-lysine + [Fe-S] cluster scaffold protein carrying a [4Fe-4S]2+ cluster + 2 S-Adenosyl-L-methionine + 2 Reduced [2Fe-2S] ferredoxin + 8 H+ <=> Enzyme N6-(dihydrolipoyl)lysine + [Fe-S] cluster scaffold protein + 2 Hydrogen sulfide + 4 Fe2+ + 2 L-Methionine + 2 5'-Deoxyadenosine + 2 Oxidized [2Fe-2S] ferredoxin (R12423, EC 2.8.1.8). Catalysed by lipoyl synthase: BJAB07104_02017, BJAB07104_02689.
3. From the substrate of step 1: Octanoyl-[acp] => [Glycine cleavage system H]-N6-octanoyl-L-lysine. Reaction R12428. No gene is listed for this step.
4. [Glycine cleavage system H]-N6-octanoyl-L-lysine => Dihydrolipoylprotein. [Glycine cleavage system H]-N6-octanoyl-L-lysine + [Fe-S] cluster scaffold protein carrying a [4Fe-4S]2+ cluster + 2 S-Adenosyl-L-methionine + 2 Reduced [2Fe-2S] ferredoxin + 8 H+ <=> Dihydrolipoylprotein + [Fe-S] cluster scaffold protein + 2 Hydrogen sulfide + 4 Fe2+ + 2 L-Methionine + 2 5'-Deoxyadenosine + 2 Oxidized [2Fe-2S] ferredoxin (R12424, EC 2.8.1.8). Catalysed by lipoyl synthase: BJAB07104_02017, BJAB07104_02689.

Riboflavin biosynthesis, plants and bacteria, GTP => riboflavin/FMN/FAD (module M00125, partly present):
1. GTP => 2,5-Diamino-6-(5-phospho-D-ribosylamino)pyrimidin-4(3H)-one. GTP + 4 H2O <=> Formate + 2,5-Diamino-6-(5-phospho-D-ribosylamino)pyrimidin-4(3H)-one + 2 Orthophosphate (R00425, EC 3.5.4.25). Catalysed by GTP cyclohydrolase II: BJAB07104_03395; 3,4-dihydroxy 2-butanone 4-phosphate synthase / GTP cyclohydrolase II: BJAB07104_03686.
2. 2,5-Diamino-6-(5-phospho-D-ribosylamino)pyrimidin-4(3H)-one => 5-Amino-6-(5'-phosphoribosylamino)uracil. 2,5-Diamino-6-(5-phospho-D-ribosylamino)pyrimidin-4(3H)-one + H2O <=> 5-Amino-6-(5'-phosphoribosylamino)uracil + Ammonia (R03459, EC 3.5.4.26). Catalysed by diaminohydroxyphosphoribosylaminopyrimidine deaminase / 5-amino-6-(5-phosphoribosylamino)uracil reductase: BJAB07104_00289.
3. 5-Amino-6-(5'-phosphoribosylamino)uracil => 5-Amino-6-(5'-phospho-D-ribitylamino)uracil. 5-Amino-6-(5'-phospho-D-ribitylamino)uracil + NADP+ <=> 5-Amino-6-(5'-phosphoribosylamino)uracil + NADPH + H+ (R03458, EC 1.1.1.193). Catalysed by diaminohydroxyphosphoribosylaminopyrimidine deaminase / 5-amino-6-(5-phosphoribosylamino)uracil reductase: BJAB07104_00289.
4. 5-Amino-6-(5'-phospho-D-ribitylamino)uracil => 5-Amino-6-(1-D-ribitylamino)uracil. Reaction R07280. No gene is listed for this step.
5. New starting compound: D-Ribulose 5-phosphate => L-3,4-Dihydroxybutan-2-one 4-phosphate. D-Ribulose 5-phosphate <=> L-3,4-Dihydroxybutan-2-one 4-phosphate + Formate (R07281, EC 4.1.99.12). Catalysed by 3,4-dihydroxy 2-butanone 4-phosphate synthase: BJAB07104_00831; 3,4-dihydroxy 2-butanone 4-phosphate synthase / GTP cyclohydrolase II: BJAB07104_03686.
6. 5-Amino-6-(1-D-ribitylamino)uracil + L-3,4-Dihydroxybutan-2-one 4-phosphate => 6,7-Dimethyl-8-(D-ribityl)lumazine. 5-Amino-6-(1-D-ribitylamino)uracil + L-3,4-Dihydroxybutan-2-one 4-phosphate <=> 6,7-Dimethyl-8-(D-ribityl)lumazine + 2 H2O + Orthophosphate (R04457, EC 2.5.1.78). Catalysed by 6,7-dimethyl-8-ribityllumazine synthase: BJAB07104_03687.
7. 6,7-Dimethyl-8-(D-ribityl)lumazine => Riboflavin. 2 6,7-Dimethyl-8-(D-ribityl)lumazine <=> Riboflavin + 5-Amino-6-(1-D-ribitylamino)uracil (R00066, EC 2.5.1.9). Catalysed by riboflavin synthase: BJAB07104_00291.
8. Riboflavin => FMN. ATP + Riboflavin <=> ADP + FMN (R00549, EC 2.7.1.26). Catalysed by riboflavin kinase / FMN adenylyltransferase: BJAB07104_00058.
9. FMN => FAD. ATP + FMN <=> Diphosphate + FAD (R00161, EC 2.7.7.2). Catalysed by riboflavin kinase / FMN adenylyltransferase: BJAB07104_00058.

Ubiquinone biosynthesis, prokaryotes, chorismate (+ polyprenyl-PP) => ubiquinol (module M00117, partly present):
1. Chorismate <=> 4-Hydroxybenzoate. 4-Hydroxybenzoate + Pyruvate <=> Chorismate (R01302, EC 4.1.3.40). Catalysed by chorismate lyase: BJAB07104_02706.
2. 4-Hydroxybenzoate + all-trans-Polyprenyl diphosphate => 4-Hydroxy-3-polyprenylbenzoate. all-trans-Polyprenyl diphosphate + 4-Hydroxybenzoate <=> 4-Hydroxy-3-polyprenylbenzoate + Diphosphate (R05000, EC 2.5.1.39). Catalysed by 4-hydroxybenzoate polyprenyltransferase: BJAB07104_02705.
3. 4-Hydroxy-3-polyprenylbenzoate => 2-Polyprenylphenol. Reaction R04985. No gene is listed for this step.
4. 2-Polyprenylphenol => 2-Polyprenyl-6-hydroxyphenol. 2-Polyprenylphenol + NADPH + H+ + Oxygen <=> 2-Polyprenyl-6-hydroxyphenol + NADP+ + H2O (R08768, EC 1.14.13.240). Catalysed by 2-polyprenylphenol 6-hydroxylase: BJAB07104_01267.
5. 2-Polyprenyl-6-hydroxyphenol => 2-Polyprenyl-6-methoxyphenol. 2-Polyprenyl-6-hydroxyphenol + S-Adenosyl-L-methionine <=> 2-Polyprenyl-6-methoxyphenol + S-Adenosyl-L-homocysteine (R08769, EC 2.1.1.222). Catalysed by 2-polyprenyl-6-hydroxyphenyl methylase / 3-demethylubiquinone-9 3-methyltransferase: BJAB07104_00072.
6. 2-Polyprenyl-6-methoxyphenol => 2-Methoxy-6-all-trans-polyprenyl-1,4-benzoquinol. 2-Polyprenyl-6-methoxyphenol + Oxygen <=> 2-Methoxy-6-all-trans-polyprenyl-1,4-benzoquinol + H2O (R12658, EC 1.14.13.-). Catalysed by 2-octaprenyl-6-methoxyphenol hydroxylase: BJAB07104_01266.
7. 2-Methoxy-6-all-trans-polyprenyl-1,4-benzoquinol => 5-Methoxy-2-methyl-3-(all-trans-polyprenyl)benzene-1,4-diol. S-Adenosyl-L-methionine + 2-Methoxy-6-all-trans-polyprenyl-1,4-benzoquinol <=> S-Adenosyl-L-homocysteine + 5-Methoxy-2-methyl-3-(all-trans-polyprenyl)benzene-1,4-diol (R09737, EC 2.1.1.201). Catalysed by demethylmenaquinone methyltransferase / 2-methoxy-6-polyprenyl-1,4-benzoquinol methylase: BJAB07104_00408.
8. 5-Methoxy-2-methyl-3-(all-trans-polyprenyl)benzene-1,4-diol => 3-Demethylubiquinol. 5-Methoxy-2-methyl-3-(all-trans-polyprenyl)benzene-1,4-diol + Reduced acceptor + Oxygen <=> 3-Demethylubiquinol + Acceptor + H2O (R12067, EC 1.14.99.60). Catalysed by 3-demethoxyubiquinol 3-hydroxylase: BJAB07104_02490.
9. 3-Demethylubiquinol => Ubiquinol. S-Adenosyl-L-methionine + 3-Demethylubiquinol <=> S-Adenosyl-L-homocysteine + Ubiquinol (R12657, EC 2.1.1.64). Catalysed by 2-polyprenyl-6-hydroxyphenyl methylase / 3-demethylubiquinone-9 3-methyltransferase: BJAB07104_00072.

Cobalamin biosynthesis, cobyrinate a,c-diamide => cobalamin (module M00122, partly present):
1. Cob(II)yrinate a,c diamide => Adenosyl cobyrinate a,c diamide. 2 ATP + 2 Cob(II)yrinate a,c diamide + [Reduced NADPH---hemoprotein reductase] <=> 2 Triphosphate + 2 Adenosyl cobyrinate a,c diamide + [Oxidized NADPH---hemoprotein reductase] (R12184, EC 2.5.1.17). Catalysed by cob(I)alamin adenosyltransferase: BJAB07104_03214.
2. Adenosyl cobyrinate a,c diamide => Adenosyl cobyrinate hexaamide. Reaction R05225. No gene is listed for this step.
3. Adenosyl cobyrinate hexaamide => Adenosyl cobinamide. Reaction R07302. No gene is listed for this step.
4. Adenosyl cobinamide => Adenosyl cobinamide phosphate. Adenosyl cobinamide + ATP <=> Adenosyl cobinamide phosphate + ADP (R05221, EC 2.7.1.156). Catalysed by adenosylcobinamide kinase / adenosylcobinamide-phosphate guanylyltransferase: BJAB07104_02065. Alternatively: Adenosyl cobinamide + GTP <=> Adenosyl cobinamide phosphate + GDP (R06558, EC 2.7.1.156). Catalysed by adenosylcobinamide kinase / adenosylcobinamide-phosphate guanylyltransferase: BJAB07104_02065.
5. Adenosyl cobinamide phosphate => Adenosine-GDP-cobinamide. Adenosyl cobinamide phosphate + GTP <=> Adenosine-GDP-cobinamide + Diphosphate (R05222, EC 2.7.7.62). Catalysed by adenosylcobinamide kinase / adenosylcobinamide-phosphate guanylyltransferase: BJAB07104_02065.
6. New starting compound: Dimethylbenzimidazole => N1-(5-Phospho-alpha-D-ribosyl)-5,6-dimethylbenzimidazole. Nicotinate D-ribonucleotide + Dimethylbenzimidazole <=> Nicotinate + N1-(5-Phospho-alpha-D-ribosyl)-5,6-dimethylbenzimidazole + H+ (R04148, EC 2.4.2.21). Catalysed by nicotinate-nucleotide--dimethylbenzimidazole phosphoribosyltransferase: BJAB07104_02064.
7. N1-(5-Phospho-alpha-D-ribosyl)-5,6-dimethylbenzimidazole => alpha-Ribazole. N1-(5-Phospho-alpha-D-ribosyl)-5,6-dimethylbenzimidazole + H2O <=> alpha-Ribazole + Orthophosphate (R04594, EC 3.1.3.73). Catalysed by alpha-ribazole phosphatase: BJAB07104_02063.
8. Adenosine-GDP-cobinamide + alpha-Ribazole => Cobamide coenzyme. Cobamide coenzyme + GMP <=> Adenosine-GDP-cobinamide + alpha-Ribazole (R05223, EC 2.7.8.26). Catalysed by adenosylcobinamide-GDP ribazoletransferase: BJAB07104_02061.
